SRR9220398.asm1 (Gibbons-Lab/2021_microbiome_course_data): PHAs Metabolism
Organism: an organism or community that the file does not name
22 reactions and 1 gene.
The model file names no subsystems; reactions are grouped by the subsystem or pathway that their identifiers have in BiGG, VMH, KEGG or MetaCyc, so a group may be only a fragment of its pathway.

1. 3 Hydroxyacyl ACPCoA Transacylase
   (R)-3-Hydroxyoctanoyl-[acyl-carrier protein] + CoA ⇌ Acyl carrier protein + (R)-Hydroxyoctanoyl-CoA  (cytosol)

2. 3R  3 Hydroxyacyl CoANADP oxidoreductase, EC 1.1.1.36
   3-Oxooctanoyl-CoA + H+ + NADPH ⇌ (R)-Hydroxyoctanoyl-CoA + NADP+  (cytosol)
   Genes: k141_616_44

3. 3R  3 Hydroxyacyl CoANADP oxidoreductase, EC 1.1.1.36
   3-Oxodecanoyl-CoA + H+ + NADPH ⇌ (R)-Hydroxydecanoyl-CoA + NADP+  (cytosol)
   Genes: k141_616_44

4. R  Hydroxyacyl CoANADP oxidoreductase
   3-Oxododecanoyl-CoA + H+ + NADPH ⇌ (R)-3-Hydroxydodecanoyl-CoA + NADP+  (cytosol)
   Genes: k141_616_44

5. R  Hydroxyacyl CoANADP oxidoreductase
   3 oxo 5Z dodedecenyl CoA + H+ + NADPH ⇌ (R)-Hydroxydodecanoyl-5-en-CoA + NADP+  (cytosol)
   Genes: k141_616_44

6. R  Hydroxyacyl CoANADP oxidoreductase
   3 oxo 6Z dodedecenyl CoA + H+ + NADPH ⇌ 3 hydroxy 6Z dodedecenyl CoA + NADP+  (cytosol)
   Genes: k141_616_44

7. 3R  3 Hydroxyacyl CoANADP oxidoreductase, EC 1.1.1.36
   3-Oxotetradecanoyl-CoA + H+ + NADPH ⇌ (R)-3-hydroxytetradecanoyl-coa + NADP+  (cytosol)
   Genes: k141_616_44

8. R  Hydroxyacyl CoANADP oxidoreductase
   3 oxo 5Z tetradecenyl CoA + H+ + NADPH ⇌ 3 hydroxy 5Z tetradecenyl CoA + NADP+  (cytosol)
   Genes: k141_616_44

9. R  Hydroxyacyl CoANADP oxidoreductase
   3 oxo 7Z tetradecenyl CoA + H+ + NADPH ⇌ (R)-3-hydroxy-cis-myristol-7-eoyl-CoA + NADP+  (cytosol)
   Genes: k141_616_44

10. R  Hydroxyacyl CoANADP oxidoreductase
   3 oxo 5Z 8Z tetradec dienyl CoA + H+ + NADPH ⇌ 3 hydroxy 5Z 8Z tetradecedienyl CoA + NADP+  (cytosol)
   Genes: k141_616_44

11. 3R  3 Hydroxyacyl CoANADP oxidoreductase, EC 1.1.1.36
   3-Oxohexanoyl-CoA + H+ + NADPH ⇌ (R)-Hydroxyhexanoyl-CoA + NADP+  (cytosol)
   Genes: k141_616_44

12. 3 hydroxyacyl Coa dehydratase   3R  3 hydroxyhexanoyl CoA
   (R)-Hydroxyhexanoyl-CoA ⇌ H2O + Trans-Hex-2-enoyl-CoA  (cytosol)

13. 3R  3 Hydroxyacyl CoANADP oxidoreductase
   3 oxoheptanoyl CoA + H+ + NADPH ⇌ 3 Hydroxyheptanoyl CoA + NADP+  (cytosol)
   Genes: k141_616_44

14. 3R  3 Hydroxyacyl CoANADP oxidoreductase
   3 Oxononanoyl CoA + H+ + NADPH ⇌ 3 Hydroxynonanoyl CoA + NADP+  (cytosol)
   Genes: k141_616_44

15. R  Hydroxyacyl CoANADP oxidoreductase
   3 Oxophenyldecanoyl CoA + H+ + NADPH ⇌ 3 Hydroxyphenyldecanoyl CoA + NADP+  (cytosol)
   Genes: k141_616_44

16. R  Hydroxyacyl CoANADP oxidoreductase
   3 Oxophenylbutanoyl CoA + H+ + NADPH ⇌ 3 Hydroxyphenylbutanoyl CoA + NADP+  (cytosol)
   Genes: k141_616_44

17. R  Hydroxyacyl CoANADP oxidoreductase
   3 Oxophenylpentanoyl CoA + H+ + NADPH ⇌ 3 Hydroxyphenylpentanoyl CoA + NADP+  (cytosol)
   Genes: k141_616_44

18. R  Hydroxyacyl CoANADP oxidoreductase
   3 Oxophenylhexanoyl CoA + H+ + NADPH ⇌ 3 Hydroxyphenylhexanoyl CoA + NADP+  (cytosol)
   Genes: k141_616_44

19. R  Hydroxyacyl CoANADP oxidoreductase
   3 Oxophenylheptanoyl CoA + H+ + NADPH ⇌ 3 Hydroxyphenylheptanoyl CoA + NADP+  (cytosol)
   Genes: k141_616_44

20. R  Hydroxyacyl CoANADP oxidoreductase
   3 Oxophenyloctanoyl CoA + H+ + NADPH ⇌ 3 Hydroxyphenyloctanoyl CoA + NADP+  (cytosol)
   Genes: k141_616_44

21. R  Hydroxyacyl CoANADP oxidoreductase
   3 Oxophenylnonanoyl CoA + H+ + NADPH ⇌ 3 Hydroxyphenylnonanoyl CoA + NADP+  (cytosol)
   Genes: k141_616_44

22. R  Hydroxyacyl CoANADP oxidoreductase
   3 Oxo 6 acetylthiohexanoyl CoA + H+ + NADPH ⇌ 3 Hydroxy 6 acetylthiohexanoyl CoA + NADP+  (cytosol)
   Genes: k141_616_44